Pyruvate metabolism in Saccharomyces cerevisiae S288C
Subsystem of Model Exported from COBRA Toolbox (hongzhonglu/yeast_GEM_multi_omics_analysis), a genome-scale metabolic model of Saccharomyces cerevisiae S288C. It holds 13 reactions and 14 genes.

1. acetyl-CoA synthetase
   acetate + ATP + CoA => acetyl-CoA + AMP + diphosphate  (cytoplasm)
   Genes: ACS1 [YAL054C] or ACS2 [YLR153C]

2. acetyl-CoA synthetase nuclear
   acetate + ATP + CoA => acetyl-CoA + AMP + diphosphate  (cytoplasm)
   Genes: ACS2 [YLR153C]

3. homocitrate synthase
   2-oxoglutarate + acetyl-CoA + H2O => CoA + H+ + homocitrate  (cytoplasm)
   Genes: LYS21 [YDL131W] or LYS20 [YDL182W]
   Note: MetaNetX ID curated (PR #220)

4. L-lactaldehyde:NADP+ 1-oxidoreductase
   H+ + methylglyoxal + NADPH => (S)-lactaldehyde + NADP(+)  (cytoplasm)
   Genes: GRE3 [YHR104W] or GRE2 [YOL151W]

5. lactaldehyde dehydrogenase
   (S)-lactaldehyde + H2O + NAD => (S)-lactate + 2 H+ + NADH  (cytoplasm)
   Genes: GRE2 [YOL151W]

6. malic enzyme (NAD)
   (S)-malate + NAD => CO2 + NADH + pyruvate  (cytoplasm)
   Genes: MAE1 [YKL029C]

7. (R)-2-hydroxyglutarate:pyruvate oxidoreductase
   pyruvate + 2-hydroxyglutarate => (R)-lactate + 2-oxoglutarate  (cytoplasm)
   Genes: DLD2 [YDL178W] or DLD3 [YEL071W]

8. homocitrate synthase
   2-oxoglutarate + acetyl-CoA + H2O => CoA + H+ + homocitrate  (cytoplasm)
   Genes: LYS21 [YDL131W] or LYS20 [YDL182W]
   Note: MetaNetX ID curated (PR #220)

9. malic enzyme (NADP)
   (S)-malate + NADP(+) => CO2 + NADPH + pyruvate  (cytoplasm)
   Genes: MAE1 [YKL029C]

10. hydroxyacylglutathione hydrolase
   (R)-S-lactoylglutathione + H2O => (R)-lactate + glutathione + H+  (cytoplasm)
   Genes: GLO2 [YDR272W]

11. lactoylglutathione lyase
   glutathione + methylglyoxal => (R)-S-lactoylglutathione  (cytoplasm)
   Genes: GLO1 [YML004C]

12. pyruvate carboxylase
   ATP + bicarbonate + pyruvate => ADP + H+ + oxaloacetate + phosphate  (cytoplasm)
   Genes: PYC2 [YBR218C] or PYC1 [YGL062W]

13. oxaloacetate carboxy-lyase (pyruvate-forming)
   H+ + oxaloacetate => CO2 + pyruvate  (cytoplasm)
   Genes: YER010C
   Note: added after new annotation (PR #142)